# Cardiolipin Biosynthesis CL(16:1(9Z)/16:1(11Z)/18:0/20:1(13Z)) (PW012818)

Organism: Saccharomyces cerevisiae S288C
Source: YMDB

## Reactions of these enzymes among the pathway's metabolites
1. PA(16:1(9Z)/16:1(11Z)) + Hydrogen Ion + Cytidine triphosphate => Pyrophosphate + CDP-DG(16:1(9Z)/16:1(11Z)); enzyme: Phosphatidate cytidylyltransferase (CDS1), Phosphatidate cytidylyltransferase, mitochondrial (TAM41)
2. CDP-DG(16:1(9Z)/16:1(11Z)) + Glycerol 3-phosphate => PGP(16:1(9Z)/16:1(11Z)) + Hydrogen Ion + Cytidine monophosphate; enzyme: CDP-diacylglycerol--glycerol-3-phosphate 3-phosphatidyltransferase (PGS1)
3. PGP(16:1(9Z)/16:1(11Z)) + Water => Phosphate + PG(16:1(9Z)/16:1(11Z)); enzyme: Phosphatidylglycerophosphatase GEP4, mitochondrial (GEP4)
4. PG(16:1(9Z)/16:1(11Z)) + CDP-DG(18:0/20:1(13Z)) => Cytidine monophosphate + Hydrogen Ion + CL(16:1(9Z)/16:1(11Z)/18:0/20:1(13Z)); enzyme: Cardiolipin synthase (CRD1)
5. CL(16:1(9Z)/16:1(11Z)/18:0/20:1(13Z)) => 1-MLCL(0:0/16:0/16:0/16:0); enzyme: Cld1p (N1P9W4)
6. 2-MLCL(16:0/16:0/16:0/0:0) => CL(16:1(9Z)/16:1(11Z)/18:0/20:1(13Z)); enzyme: Taz1p (N1NWI7)

## Proteins
Probable 1-acyl-sn-glycerol-3-phosphate acyltransferase (SLC1, YDL052C, P33333); Glycerol-3-phosphate O-acyltransferase 1 (GPT1, YBL011W, P32784); Glycerol-3-phosphate O-acyltransferase 2 (GPT2, YKR067W, P36148); Lysophospholipid acyltransferase (ALE1, YOR175C, Q08548); CDP-diacylglycerol--glycerol-3-phosphate 3-phosphatidyltransferase (PGS1, YCL004W, P25578); Phosphatidate cytidylyltransferase (CDS1, YBR029C, P38221); Cardiolipin synthase (CRD1, YDL142C, Q07560); Lipase 5 (TGL5, YOR081C, Q12043); Lipase 4 (TGL4, YKR089C, P36165); Phosphatidylglycerophosphatase GEP4, mitochondrial (GEP4, YHR100C, P38812); Taz1p (N1NWI7); Cld1p (N1P9W4); Mitochondrial distribution and morphology protein 35 (MDM35, YKL053C-A, O60200); Mitochondrial distribution and morphology protein 10 (MDM10, YAL010C, P18409); Maintenance of mitochondrial morphology protein 1 (MMM1, YLL006W, P41800); Mitochondrial distribution and morphology protein 34 (MDM34, YGL219C, P53083); Phosphatidate cytidylyltransferase, mitochondrial (TAM41, YGR046W, P53230); Protein UPS1, mitochondrial (UPS1, YLR193C, Q05776); Lysophosphatidic acid:oleoyl-CoA acyltransferase 1 (LOA1, YPR139C, Q06508); Mitochondrial distribution and morphology protein 12 (MDM12, YOL009C, Q92328)

## Metabolites
Coenzyme A; Glycerol 3-phosphate; Pyrophosphate; LPA(16:0/0:0); Cytidine triphosphate; Palmityl-CoA; Dihydroxyacetone phosphate; Cytidine monophosphate; NADPH; NADP; hexadec-2-enoyl-CoA; palmitoyl-CoA; hydron; water; phosphate; PA(16:0/16:1(9Z)); CL(16:1(9Z)/16:1(11Z)/18:0/20:1(13Z)); 1-MLCL(0:0/16:0/16:0/16:0); 2-MLCL(16:0/16:0/16:0/0:0); CDP-DG(16:1(9Z)/16:1(11Z)); CDP-DG(18:0/20:1(13Z)); PA(16:1(9Z)/16:1(11Z)); PGP(16:1(9Z)/16:1(11Z)); PG(16:1(9Z)/16:1(11Z)); Glycerone phosphate